MIT1002_PriorityList_SEED_model (C-CoMP-STC/GEM-mit1002): Glycine, serine and threonine metabolism
Organism: Alteromonas macleodii
27 reactions and 30 genes.
The model file names no subsystems; reactions are grouped by the subsystem or pathway that their identifiers have in BiGG, VMH, KEGG or MetaCyc, so a group may be only a fragment of its pathway.

1. ATP:L-aspartate 4-phosphotransferase (rxn00337_c0), EC 2.7.2.4
   ATP + L-Aspartate <=> ADP + 4-Phospho-L-aspartate  (cytosol_0)
   Genes: MIT1002_00776 or MIT1002_03086

2. L-Aspartate-4-semialdehyde:NADP+ oxidoreductase (phosphorylating) (rxn01643_c0), EC 1.2.1.11
   NADPH + H+ + 4-Phospho-L-aspartate => NADP + Phosphate + L-Aspartate4-semialdehyde  (cytosol_0)
   Genes: MIT1002_02531 or MIT1002_01352

3. L-Homoserine:NAD+ oxidoreductase (rxn01301_c0), EC 1.1.1.3
   NAD + L-Homoserine <=> NADH + H+ + L-Aspartate4-semialdehyde  (cytosol_0)
   Genes: MIT1002_03086

4. L-Homoserine:NADP+ oxidoreductase (rxn01302_c0), EC 1.1.1.3
   NADP + L-Homoserine <=> NADPH + H+ + L-Aspartate4-semialdehyde  (cytosol_0)
   Genes: MIT1002_03086

5. ATP:(R)-glycerate 3-phosphotransferase (rxn01102_c0), EC 2.7.1.31
   ATP + Glycerate => ADP + H+ + 3-Phosphoglycerate  (cytosol_0)
   Genes: MIT1002_02227

6. 3-Phospho-D-glycerate:NAD+ 2-oxidoreductase (rxn01101_c0), EC 1.1.1.95
   NAD + 3-Phosphoglycerate <=> NADH + H+ + 3-Phosphonooxypyruvate  (cytosol_0)
   Genes: MIT1002_02993

7. 3-Phosphoserine:2-oxoglutarate aminotransferase (rxn02914_c0), EC 2.6.1.52
   2-Oxoglutarate + phosphoserine <=> L-Glutamate + 3-Phosphonooxypyruvate  (cytosol_0)
   Genes: MIT1002_02192

8. Glycine:2-oxoglutarate aminotransferase (rxn00275_c0), EC 2.6.1.4, 2.6.1.44
   2-Oxoglutarate + Glycine <=> L-Glutamate + Glyoxalate  (cytosol_0)
   Genes: MIT1002_02020

9. L-Serine:glyoxylate aminotransferase (rxn00424_c0), EC 2.6.1.45
   Glyoxalate + L-Serine <=> Glycine + Hydroxypyruvate  (cytosol_0)
   Genes: MIT1002_02020

10. 5,10-Methylenetetrahydrofolate:glycine hydroxymethyltransferase (rxn00692_c0), EC 2.1.2.1
   H2O + Glycine + 5-10-Methylenetetrahydrofolate <=> L-Serine + Tetrahydrofolate  (cytosol_0)
   Genes: MIT1002_00553 or MIT1002_02702

11. L-serine ammonia-lyase (rxn00165_c0), EC 4.2.1.13, 4.3.1.17, 4.3.1.19
   L-Serine => NH3 + Pyruvate  (cytosol_0)
   Genes: MIT1002_02006 or MIT1002_03447

12. L-Serine:pyruvate aminotransferase (rxn00422_c0), EC 2.6.1.51
   Pyruvate + L-Serine <=> L-Alanine + Hydroxypyruvate  (cytosol_0)
   Genes: MIT1002_02020

13. D-Glycerate:NADP+ 2-oxidoreductase (rxn01013_c0), EC 1.1.1.79, 1.1.1.81
   NADP + Glycerate <=> NADPH + H+ + Hydroxypyruvate  (cytosol_0)
   Genes: MIT1002_03160

14. D Glycerate NAD plus 2 oxidoreductase (rxn01011_c0), EC 1.1.1.26, 1.1.1.29, 1.1.1.81
   NAD + Glycerate <=> NADH + H+ + Hydroxypyruvate  (cytosol_0)
   Genes: MIT1002_04054 or MIT1002_03160

15. L serine hydro lyase adding 1 C indol 3 ylglycerol 3 phosphate L tryptophan and glyceraldehyde 3 phosphate forming (rxn01964_c0), EC 4.2.1.20
   L-Serine + Indoleglycerol phosphate => H2O + L-Tryptophan + Glyceraldehyde3-phosphate  (cytosol_0)
   Genes: MIT1002_01425 or MIT1002_01426

16. S aminomethyldihydrolipoylprotein 6S tetrahydrofolate aminomethyltransferase ammonia forming (rxn06600_c0), EC 2.1.2.10
   Tetrahydrofolate + S-Aminomethyldihydrolipoylprotein => NH3 + 5-10-Methylenetetrahydrofolate + Dihydrolipolprotein  (cytosol_0)
   Genes: MIT1002_02973

17. glycine lipoylprotein oxidoreductase decarboxylating and acceptor aminomethylating (rxn06377_c0), EC 1.4.4.2
   Glycine + H+ + Lipoylprotein => CO2 + S-Aminomethyldihydrolipoylprotein  (cytosol_0)
   Genes: MIT1002_02971

18. Acetyl CoA glycine C acetyltransferase (rxn00274_c0), EC 2.3.1.29
   Acetyl-CoA + Glycine => CoA + L-2-Amino-acetoacetate  (cytosol_0)
   Genes: MIT1002_00063

19. L-Threonine:NAD+ oxidoreductase (rxn01068_c0), EC 1.1.1.103
   NAD + L-Threonine <=> NADH + H+ + L-2-Amino-acetoacetate  (cytosol_0)
   Genes: MIT1002_02958 or MIT1002_00064 or MIT1002_01689

20. ATP:L-homoserine O-phosphotransferase (rxn01300_c0), EC 2.7.1.39
   ATP + L-Homoserine => ADP + H+ + O-Phospho-L-homoserine  (cytosol_0)
   Genes: MIT1002_03085

21. O phospho L homoserine phosphate lyase adding waterL threonine forming (rxn01069_c0), EC 4.2.3.1, 4.2.99.2
   H2O + O-Phospho-L-homoserine => Phosphate + L-Threonine  (cytosol_0)
   Genes: MIT1002_03084

22. L threonine ammonia lyase 2 oxobutanoate forming (rxn00737_c0), EC 4.3.1.19
   L-Threonine => NH3 + 2-Oxobutyrate  (cytosol_0)
   Genes: MIT1002_04040 or MIT1002_03447

23. O phospho L serine phosphohydrolase (rxn00420_c0), EC 3.1.3.3
   H2O + phosphoserine => Phosphate + L-Serine  (cytosol_0)
   Genes: MIT1002_02708

24. rxn12191 (rxn12191_c0), EC 1.1.1.-, 1.1.1.1
   NADP + Choline <=> NADPH + H+ + Betaine aldehyde  (cytosol_0)
   Genes: MIT1002_03255 or MIT1002_00636 or MIT1002_02315

25. p-cumic alcohol:NAD+ oxidoreductase (rxn01867_c0), EC 1.2.1.8
   H2O + NAD + Betaine aldehyde => NADH + 2 H+ + BET  (cytosol_0)
   Genes: MIT1002_02908

26. p-Cumic alcohol:NADP+ oxidoreductase (rxn01868_c0), EC 1.2.1.8
   H2O + NADP + Betaine aldehyde => NADPH + 2 H+ + BET  (cytosol_0)
   Genes: MIT1002_02908

27. choline dehydrogenase (rxn10770_c0), EC 1.1.1.1
   NAD + Choline <=> NADH + H+ + Betaine aldehyde  (cytosol_0)
   Genes: MIT1002_03255 or MIT1002_00636 or MIT1002_02315